Pathway: D-Amino acid metabolism - Escherichia coli 55989 (EAEC)
KEGG pathway eck00470
Organism: Escherichia coli 55989 (EAEC) (Prokaryotes > Bacteria > Enterobacteria > Escherichia)
The steps and any description are KEGG's general ones. This genome's genes are matched to them by orthology.
Class: Metabolism > Metabolism of other amino acids

Reactions
* L-Arginine <=> D-Arginine (R00567, EC 5.1.1.10). Catalysed by amino-acid racemase: ygeA (EC55989_3117).
* L-Alanine <=> D-Alanine (R00401, EC 5.1.1.1). Catalysed by alanine racemase: dadX (EC55989_1285), alr (EC55989_4546).
* D-Alanine => D-Alanyl-D-alanine. ATP + 2 D-Alanine <=> ADP + Orthophosphate + D-Alanyl-D-alanine (R01150, EC 6.3.2.4). Catalysed by D-alanine-D-alanine ligase: ddlB (EC55989_0088), ddlA (EC55989_0386).
* L-Glutamine <=> D-Glutamine (R00579, EC 5.1.1.10). Catalysed by amino-acid racemase: ygeA.
* D-Glutamine => D-Glutamate. D-Glutamine + H2O <=> D-Glutamate + Ammonia (R01579, EC 3.5.1.2). Catalysed by glutaminase: ybaS (EC55989_0498), yneH (EC55989_1657).
* D-Glutamate => UDP-N-acetylmuramoyl-L-alanyl-D-glutamate. ATP + UDP-N-acetylmuramoyl-L-alanine + D-Glutamate <=> ADP + Orthophosphate + UDP-N-acetylmuramoyl-L-alanyl-D-glutamate (R02783, EC 6.3.2.9). Catalysed by UDP-N-acetylmuramoylalanine--D-glutamate ligase: murD (EC55989_0084).
* N-Acetyl-D-glutamate <=> N-Acetyl-L-glutamate (R13097, EC 5.1.1.25). Catalysed by L-Ala-D/L-Glu epimerase / N-acetyl-D-glutamate racemase: ycjG (EC55989_1489).
* L-Glutamate <=> D-Glutamate (R00260, EC 5.1.1.3). Catalysed by glutamate racemase: murI (EC55989_4452).
* L-Serine <=> D-Serine (R00589, EC 5.1.1.10). Catalysed by amino-acid racemase: ygeA.
* D-Serine <=> Pyruvate. D-Serine <=> Pyruvate + Ammonia (R00221, EC 4.3.1.18). Catalysed by D-serine dehydratase: dsdA (EC55989_2659).
* L-Ornithine <=> D-Ornithine (R00672, EC 5.1.1.10). Catalysed by amino-acid racemase: ygeA.
* D-Phenylalanine => Phenylpyruvate. D-Phenylalanine + H2O + Quinone <=> Phenylpyruvate + Ammonia + Hydroquinone (R01374, EC 1.4.5.1). Catalysed by D-amino-acid dehydrogenase: dadA (EC55989_1284).
* L-Cysteine <=> D-Cysteine (R00903, EC 5.1.1.10). Catalysed by amino-acid racemase: ygeA.
* D-Cysteine => Pyruvate. D-Cysteine + H2O <=> Hydrogen sulfide + Ammonia + Pyruvate (R01874, EC 4.4.1.15). Catalysed by D-cysteine desulfhydrase: yedO (EC55989_2140).
* LL-2,6-Diaminoheptanedioate <=> meso-2,6-Diaminoheptanedioate (R02735, EC 5.1.1.7). Catalysed by diaminopimelate epimerase: dapF (EC55989_4283).
* meso-2,6-Diaminoheptanedioate => L-Lysine. meso-2,6-Diaminoheptanedioate <=> L-Lysine + CO2 (R00451, EC 4.1.1.20). Catalysed by diaminopimelate decarboxylase: lysA (EC55989_3115).
* L-Lysine <=> D-Lysine (R00460, EC 5.1.1.10). Catalysed by amino-acid racemase: ygeA.
